One subsystem of Model Exported from COBRA Toolbox (emilpaulitz/PCM), a genome-scale metabolic model of an organism or community that the file does not name: 4 reactions.

reaction | equation | compartment | EC | gene rule | PMID
L-glutamate 1-carboxy-lyase (4-aminobutanoate-forming) | Glutamate + H+, proton + 0.447505 prot_standard => 4-Aminobutanoate + CO2, carbon dioxide | chloroplast | 4.1.1.15 | - | -
4-aminobutanoate:2-oxoglutarate aminotransferase | alpha-Ketoglutarate, 2-Oxoglutarate + H+, proton + 4-Aminobutanoate + 0.447505 prot_standard => Glutamate + Succinate semialdehyde | chloroplast | 2.6.1.19 | - | -
4-aminobutanoate:2-oxoglutarate aminotransferase (reversible) | Glutamate + Succinate semialdehyde + 0.447505 prot_standard => alpha-Ketoglutarate, 2-Oxoglutarate + H+, proton + 4-Aminobutanoate | chloroplast | 2.6.1.19 | - | -
succinate-semialdehyde:NAD+ oxidoreductase | H2O, water + Succinate semialdehyde + NAD+ + 0.447505 prot_standard => NADH + Succinate + H+, proton | chloroplast | 1.2.1.16, 1.2.1.24 | - | -

Subsystem: MetaCyc:L-glutamate degradation IV